Organism: Bos taurus
Category: Metabolic

Summary:
A triglyceride (TG, triacylglycerol, TAG, or triacylglyceride) is an ester derived from glycerol and three fatty acids. Triglycerides are the main constituents of body fat in humans and other animals, as well as vegetable fat. They are also present in the blood to enable the bidirectional transference of adipose fat and blood glucose from the liver, and are a major component of human skin oils (Wikipedia). De novo biosynthesis of triglycerides is also known as the phosphatidic acid pathway, and it is mainly associated with the liver and adipose tissue. All membrane-localized enzymes are coloured dark green in the image. First, dihydroxyacetone phosphate (or glycerone phosphate) from glycolysis is used by the cytosolic enzyme glycerol-3-phosphate dehydrogenase [NAD(+)] to synthesize sn-glycerol 3-phosphate. Second, the mitochondrial outer membrane enzyme glycerol-3-phosphate acyltransferase esterifies an acyl-group to the sn-1 position of sn-glycerol 3-phosphate to form 1-acyl-sn-glycerol 3-phosphate (lysophosphatidic acid or LPA). The next three steps are localized to the endoplasmic reticulum membrane. The enzyme 1-acyl-sn-glycerol-3-phosphate acyltransferase converts LPA into phosphatidic acid (1,2-diacyl-sn-glycerol 3-phosphate) by esterifying an acyl-group to the sn-2 position of the glycerol backbone. Next, magnesium-dependent phosphatidate phosphatase catalyzes the conversion of phosphatidic acid into diacylglycerol. Last, the enzyme diacylglycerol O-acyltransferase synthesizes triacylglycerol from diacylglycerol and a fatty acyl-CoA.

Proteins:
Glycerol-3-phosphate dehydrogenase [NAD(+)], cytoplasmic (GPD1, Q5EA88); Dihydroxyacetone phosphate acyltransferase (GNPAT, A4IF87); Lipin 1 (LPIN1, E1BPE8); Diacylglycerol O-acyltransferase 1 (DGAT1, Q8MK44); 1-acyl-sn-glycerol-3-phosphate acyltransferase alpha (AGPAT1, Q95JH2)

Metabolites:
Anteisopentacosanoyl-CoA; Coenzyme A; DG(10:0/i-24:0/0:0); Decanoyl-CoA; Dihydroxyacetone phosphate; Glycerol 3-phosphate; Hydrogen Ion; Isotetracosanoyl-CoA; LPA(10:0/0:0); NAD; NADH; PA(10:0/i-24:0); Phosphate; TG(10:0/i-24:0/a-25:0); Water

Reactions and transport:
1. NADH + Dihydroxyacetone phosphate + Hydrogen Ion => NAD + Glycerol 3-phosphate; catalysed by Glycerol-3-phosphate dehydrogenase [NAD(+)], cytoplasmic (GPD1)
2. Decanoyl-CoA + Glycerol 3-phosphate => Coenzyme A + LPA(10:0/0:0); catalysed by Dihydroxyacetone phosphate acyltransferase (GNPAT)
3. Transport: LPA(10:0/0:0) [Mitochondrial Outer Membrane] => LPA(10:0/0:0) [Endoplasmic Reticulum Membrane]
4. Isotetracosanoyl-CoA + LPA(10:0/0:0) => Coenzyme A + PA(10:0/i-24:0); catalysed by 1-acyl-sn-glycerol-3-phosphate acyltransferase alpha (AGPAT1)
5. Water + PA(10:0/i-24:0) => DG(10:0/i-24:0/0:0) + Phosphate; catalysed by Lipin 1 (LPIN1)
6. DG(10:0/i-24:0/0:0) + Anteisopentacosanoyl-CoA => Coenzyme A + TG(10:0/i-24:0/a-25:0); catalysed by Diacylglycerol O-acyltransferase 1 (DGAT1)

Linked pathways:
Glycolysis via Dihydroxyacetone phosphate

Pathway: De Novo Triacylglycerol Biosynthesis TG(10:0/i-24:0/a-25:0) (SMP0108920, PW109963)